Pathway: Microbial metabolism in diverse environments - Pantoea sp. PSNIH2 (part 2 of 2)
KEGG pathway panp01120
Organism: Pantoea sp. PSNIH2 (Prokaryotes > Bacteria > Enterobacteria > Pantoea)
Genes are placed on KEGG's reference pathway by orthology. The organism may not use every step.

## Further reactions
  Precorrin 2 <=> Sirohydrochlorin. Precorrin 2 + NAD+ <=> Sirohydrochlorin + NADH + H+ (R03947, EC 1.3.1.76). Catalysed by uroporphyrin-III C-methyltransferase / precorrin-2 dehydrogenase / sirohydrochlorin ferrochelatase: PSNIH2_02415, cysG.
  3-Phospho-D-glycerate <=> 3-Phosphonooxypyruvate. 3-Phospho-D-glycerate + NAD+ <=> 3-Phosphonooxypyruvate + NADH + H+ (R01513, EC 1.1.1.95). Catalysed by D-3-phosphoglycerate dehydrogenase / 2-oxoglutarate reductase: PSNIH2_01865.
  Glycerone phosphate <=> Methylglyoxal. Glycerone phosphate <=> Methylglyoxal + Orthophosphate (R01016, EC 4.2.3.3). Catalysed by methylglyoxal synthase: PSNIH2_10810.
  D-Fructose 6-phosphate <=> D-Erythrose 4-phosphate. D-Fructose 6-phosphate + Orthophosphate <=> Acetyl phosphate + D-Erythrose 4-phosphate + H2O (R00761, EC 4.1.2.22). Catalysed by xylulose-5-phosphate/fructose-6-phosphate phosphoketolase: PSNIH2_18125.
  D-Ribose 5-phosphate <=> 5-Phospho-alpha-D-ribose 1-diphosphate. ATP + D-Ribose 5-phosphate <=> AMP + 5-Phospho-alpha-D-ribose 1-diphosphate (R01049, EC 2.7.6.1). Catalysed by ribose-phosphate pyrophosphokinase: PSNIH2_09210.
  L-Serine <=> O-Acetyl-L-serine. L-Serine + Acetyl-CoA <=> O-Acetyl-L-serine + CoA (R00586, EC 2.3.1.30). Catalysed by serine O-acetyltransferase: cysE (PSNIH2_16965).
  Hydrogen sulfide + O-Acetyl-L-serine <=> Acetate + L-Cysteine. O-Acetyl-L-serine + Hydrogen sulfide <=> L-Cysteine + Acetate (R00897, EC 2.5.1.47). Catalysed by cysteine synthase: PSNIH2_03725.
  L-Serine <=> 5,10-Methylenetetrahydromethanopterin. L-Serine + 5,6,7,8-Tetrahydromethanopterin <=> 5,10-Methylenetetrahydromethanopterin + Glycine + H2O (R09099, EC 2.1.2.1). Catalysed by glycine hydroxymethyltransferase: PSNIH2_03115.
  2-Phospho-D-glycerate <=> 3-Phospho-D-glycerate (R01518, EC 5.4.2.11). Catalysed by 2,3-bisphosphoglycerate-dependent phosphoglycerate mutase: gpmA (PSNIH2_11865); 2,3-bisphosphoglycerate-dependent phosphoglycerate mutase: PSNIH2_14780.
  alpha-D-Glucose 6-phosphate <=> beta-D-Fructose 6-phosphate (R02740, EC 5.3.1.9). Catalysed by glucose-6-phosphate isomerase: pgi.
  4-Hydroxybenzoate <=> Phenol. 4-Hydroxybenzoate <=> Phenol + CO2 (R01238, EC 4.1.1.61). Catalysed by vanillate/4-hydroxybenzoate decarboxylase subunit C: PSNIH2_08225; flavin prenyltransferase: PSNIH2_04170, PSNIH2_08230; vanillate/4-hydroxybenzoate decarboxylase subunit D: PSNIH2_08220.
  Formate <=> CO2. Formate + NAD+ <=> H+ + CO2 + NADH (R00519, EC 1.17.1.9). Catalysed by formate dehydrogenase major subunit: PSNIH2_08920; formate dehydrogenase iron-sulfur subunit: PSNIH2_17865; formate dehydrogenase subunit gamma: PSNIH2_17860.
  Formaldehyde <=> Formate. Formaldehyde + NAD+ + H2O <=> Formate + NADH + H+ (R00604, EC 1.2.1.46). Catalysed by glutathione-independent formaldehyde dehydrogenase: PSNIH2_09270, PSNIH2_21470.
  S-(Hydroxymethyl)glutathione <=> S-Formylglutathione. S-(Hydroxymethyl)glutathione + NAD+ <=> S-Formylglutathione + NADH + H+ (R06983, EC 1.1.1.284). Catalysed by S-(hydroxymethyl)glutathione dehydrogenase / alcohol dehydrogenase: PSNIH2_04725, PSNIH2_22355.
  S-Formylglutathione <=> Formate. S-Formylglutathione + H2O <=> Formate + Glutathione (R00527, EC 3.1.2.12). Catalysed by S-formylglutathione hydrolase: PSNIH2_04720, PSNIH2_22365.
  D-Gluconic acid <=> 6-Phospho-D-gluconate. ATP + D-Gluconic acid <=> ADP + 6-Phospho-D-gluconate (R01737, EC 2.7.1.12). Catalysed by gluconokinase: idnK (PSNIH2_11555), gntK (PSNIH2_18720).
  D-Gluconic acid <=> 2-Keto-D-gluconic acid. D-Gluconic acid + NADP+ <=> 2-Keto-D-gluconic acid + NADPH + H+ (R01739, EC 1.1.1.215). Catalysed by glyoxylate/hydroxypyruvate/2-ketogluconate reductase: PSNIH2_17660.
  D-Gluconic acid <=> 2-Keto-D-gluconic acid. D-Gluconic acid + FAD <=> 2-Keto-D-gluconic acid + FADH2 (R01741, EC 1.1.99.3). Catalysed by gluconate 2-dehydrogenase alpha chain: PSNIH2_00210, PSNIH2_18335; gluconate 2-dehydrogenase gamma chain: PSNIH2_00205, PSNIH2_18340; gluconate 2-dehydrogenase (acceptor) , cytochrome c subunit: PSNIH2_00215.
  2-Dehydro-3-deoxy-D-gluconate <=> (4S)-4,6-Dihydroxy-2,5-dioxohexanoate. 2-Dehydro-3-deoxy-D-gluconate + NAD+ <=> (4S)-4,6-Dihydroxy-2,5-dioxohexanoate + NADH + H+ (R01542, EC 1.1.1.127). Catalysed by 2-dehydro-3-deoxy-D-gluconate 5-dehydrogenase: PSNIH2_08975.
  L-Aspartate 4-semialdehyde <=> (2S,4S)-4-Hydroxy-2,3,4,5-tetrahydrodipicolinate. L-Aspartate 4-semialdehyde + Pyruvate <=> (2S,4S)-4-Hydroxy-2,3,4,5-tetrahydrodipicolinate + H2O (R10147, EC 4.3.3.7). Catalysed by 4-hydroxy-tetrahydrodipicolinate synthase: PSNIH2_03445, PSNIH2_14250.
  L-2,4-Diaminobutanoate <=> 1,3-Diaminopropane. L-2,4-Diaminobutanoate <=> 1,3-Diaminopropane + CO2 (R07650, EC 4.1.1.86). Catalysed by L-2,4-diaminobutyrate decarboxylase: PSNIH2_00035.
  3-Hydroxypimeloyl-CoA <=> 3-Oxopimeloyl-CoA. 3-Hydroxypimeloyl-CoA + NAD+ <=> 3-Oxopimeloyl-CoA + NADH + H+ (R05305, EC 1.1.1.35). Catalysed by 3-hydroxyacyl-CoA dehydrogenase / enoyl-CoA hydratase / 3-hydroxybutyryl-CoA epimerase: fadJ; 3-hydroxyacyl-CoA dehydrogenase / enoyl-CoA hydratase / 3-hydroxybutyryl-CoA epimerase / enoyl-CoA isomerase: fadB.
  3-Oxopimeloyl-CoA <=> Glutaryl-CoA. 3-Oxopimeloyl-CoA + CoA <=> Glutaryl-CoA + Acetyl-CoA (R05586, EC 2.3.1.16). Catalysed by acetyl-CoA acyltransferase: PSNIH2_04015, fadA.
  Xanthine <=> Urate. Xanthine + NAD+ + H2O <=> Urate + NADH + H+ (R02103, EC 1.17.1.4). Catalysed by xanthine dehydrogenase YagR molybdenum-binding subunit: PSNIH2_05455; xanthine dehydrogenase YagS FAD-binding subunit: PSNIH2_05460; xanthine dehydrogenase small subunit: PSNIH2_08395; xanthine dehydrogenase large subunit: PSNIH2_08390; xanthine dehydrogenase YagT iron-sulfur-binding subunit: PSNIH2_05465.
  5-Hydroxyisourate <=> 5-Hydroxy-2-oxo-4-ureido-2,5-dihydro-1H-imidazole-5-carboxylate. 5-Hydroxyisourate + H2O <=> 5-Hydroxy-2-oxo-4-ureido-2,5-dihydro-1H-imidazole-5-carboxylate (R06601, EC 3.5.2.17). Catalysed by 5-hydroxyisourate hydrolase: PSNIH2_07750, PSNIH2_13720.
  5-Hydroxy-2-oxo-4-ureido-2,5-dihydro-1H-imidazole-5-carboxylate <=> (S)-Allantoin. 5-Hydroxy-2-oxo-4-ureido-2,5-dihydro-1H-imidazole-5-carboxylate <=> (S)-Allantoin + CO2 (R06604, EC 4.1.1.97). Catalysed by 2-oxo-4-hydroxy-4-carboxy-5-ureidoimidazoline decarboxylase: PSNIH2_13725.
  (S)-Allantoin <=> Allantoate. (S)-Allantoin + H2O <=> Allantoate (R02425, EC 3.5.2.5). Catalysed by allantoinase: PSNIH2_13785.
  Ammonia <=> L-Glutamine. ATP + L-Glutamate + Ammonia <=> ADP + Orthophosphate + L-Glutamine (R00253, EC 6.3.1.2). Catalysed by glutamine synthetase: glnA (PSNIH2_17240).
  Allantoate <=> (S)-Ureidoglycine. Allantoate + H2O <=> (S)-Ureidoglycine + Ammonia + CO2 (R02423, EC 3.5.3.9). Catalysed by allantoate deiminase: PSNIH2_13730.
  (S)-Allantoin <=> (R)(-)-Allantoin (R03925, EC 5.1.99.3). Catalysed by allantoin racemase: PSNIH2_13790.
  Urate <=> 5-Hydroxyisourate. Urate + NADH + H+ + Oxygen <=> 5-Hydroxyisourate + NAD+ + H2O (R09514, EC 1.14.13.113). Catalysed by FAD-dependent urate hydroxylase: PSNIH2_08370.
  3'-Phosphoadenylyl sulfate <=> Adenylyl sulfate. 3'-Phosphoadenylyl sulfate + H2O <=> Adenylyl sulfate + Orthophosphate (R00508, EC 3.1.3.7). Catalysed by 3'(2'), 5'-bisphosphate nucleotidase: PSNIH2_00650.
  O-Succinyl-L-homoserine + Hydrogen sulfide <=> L-Homocysteine + Succinate (R01288, EC 2.5.1.48). Catalysed by cystathionine gamma-synthase: PSNIH2_16830.
  Thiosulfate <=> Sulfite. Thiosulfate + Cyanide ion <=> Sulfite + Thiocyanate (R01931, EC 2.8.1.1). Catalysed by thiosulfate/3-mercaptopyruvate sulfurtransferase: sseA (PSNIH2_03200); thiosulfate sulfurtransferase: glpE (PSNIH2_18770).
  D-Glucose 1-phosphate <=> UDP-glucose. UTP + D-Glucose 1-phosphate <=> Diphosphate + UDP-glucose (R00289, EC 2.7.7.9). Catalysed by UTP--glucose-1-phosphate uridylyltransferase: PSNIH2_05125, PSNIH2_07390.
  UDP-glucose <=> UDP-glucuronate. UDP-glucose + H2O + 2 NAD+ <=> UDP-glucuronate + 2 NADH + 2 H+ (R00286, EC 1.1.1.22). Catalysed by UDPglucose 6-dehydrogenase: PSNIH2_07395.
  O-Phospho-L-serine <=> L-Serine. O-Phospho-L-serine + H2O <=> L-Serine + Orthophosphate (R00582, EC 3.1.3.3). Catalysed by phosphoserine phosphatase: serB (PSNIH2_14835).
  (R)-Lactate <=> Pyruvate. (R)-Lactate + NAD+ <=> Pyruvate + NADH + H+ (R00704, EC 1.1.1.28). Catalysed by D-lactate dehydrogenase (quinone): PSNIH2_11605; D-lactate dehydrogenase: PSNIH2_07865.
  Ethanol <=> Acetaldehyde. Ethanol + NADP+ <=> Acetaldehyde + NADPH + H+ (R00746, EC 1.1.1.2). Catalysed by alcohol/geraniol dehydrogenase (NADP+): PSNIH2_09660; alcohol dehydrogenase (NADP+): PSNIH2_13075.
  Ethanol <=> Acetaldehyde. Ethanol + NAD+ <=> Acetaldehyde + NADH + H+ (R00754, EC 1.1.1.1). Catalysed by S-(hydroxymethyl)glutathione dehydrogenase / alcohol dehydrogenase: PSNIH2_04725, PSNIH2_22355; acetaldehyde dehydrogenase / alcohol dehydrogenase: PSNIH2_07415; alcohol dehydrogenase, propanol-preferring: adhP (PSNIH2_18300).
  D-Fructose 1-phosphate <=> Glycerone phosphate. D-Fructose 1-phosphate <=> Glycerone phosphate + D-Glyceraldehyde (R02568, EC 4.1.2.13). Catalysed by fructose-bisphosphate aldolase, class II: PSNIH2_01835; fructose-bisphosphate aldolase, class I: PSNIH2_04945.
  D-Glucose 1-phosphate <=> alpha-D-Glucose. D-Glucose 1-phosphate + H2O <=> alpha-D-Glucose + Orthophosphate (R00947, EC 3.1.3.10). Catalysed by glucose-1-phosphatase: PSNIH2_17230.
  alpha-D-Glucose <=> beta-D-Glucose (R01602, EC 5.1.3.3). Catalysed by aldose 1-epimerase: galM (PSNIH2_11860).
  beta-D-Glucose <=> beta-D-Glucose 6-phosphate. ATP + beta-D-Glucose <=> ADP + beta-D-Glucose 6-phosphate (R01600, EC 2.7.1.2). Catalysed by glucokinase: glk (PSNIH2_03835).
  alpha-D-Glucose <=> alpha-D-Glucose 6-phosphate. ATP + alpha-D-Glucose <=> ADP + alpha-D-Glucose 6-phosphate (R01786, EC 2.7.1.2). Catalysed by glucokinase: glk.
  D-Glucose 1-phosphate <=> alpha-D-Glucose 6-phosphate (R00959, EC 5.4.2.2). Catalysed by phosphoglucomutase: PSNIH2_12095.
  Butanal <=> Butanoyl-CoA. Butanal + CoA + NAD+ <=> Butanoyl-CoA + NADH + H+ (R01172, EC 1.2.1.10). Catalysed by acetaldehyde dehydrogenase / alcohol dehydrogenase: PSNIH2_07415.
  myo-Inositol <=> 2,4,6/3,5-Pentahydroxycyclohexanone. myo-Inositol + NAD+ <=> 2,4,6/3,5-Pentahydroxycyclohexanone + NADH + H+ (R01183, EC 1.1.1.18). Catalysed by myo-inositol 2-dehydrogenase / D-chiro-inositol 1-dehydrogenase: PSNIH2_18565.
  2,4,6/3,5-Pentahydroxycyclohexanone <=> 3D-3,5/4-Trihydroxycyclohexane-1,2-dione. 2,4,6/3,5-Pentahydroxycyclohexanone <=> 3D-3,5/4-Trihydroxycyclohexane-1,2-dione + H2O (R02782, EC 4.2.1.44). Catalysed by inosose dehydratase: PSNIH2_18575.
  3D-3,5/4-Trihydroxycyclohexane-1,2-dione <=> 5-Deoxy-D-glucuronate. 3D-3,5/4-Trihydroxycyclohexane-1,2-dione + H2O <=> 5-Deoxy-D-glucuronate (R08603, EC 3.7.1.22). Catalysed by 3D-(3,5/4)-trihydroxycyclohexane-1,2-dione acylhydrolase (decyclizing): PSNIH2_18560.
  5-Deoxy-D-glucuronate <=> 2-Deoxy-5-keto-D-gluconic acid (R08503, EC 5.3.1.30). Catalysed by 5-deoxy-glucuronate isomerase: PSNIH2_18545.
  2-Deoxy-5-keto-D-gluconic acid <=> 2-Deoxy-5-keto-D-gluconic acid 6-phosphate. 2-Deoxy-5-keto-D-gluconic acid + ATP <=> 2-Deoxy-5-keto-D-gluconic acid 6-phosphate + ADP (R05661, EC 2.7.1.92). Catalysed by 5-dehydro-2-deoxygluconokinase: PSNIH2_18555.
  Benzoyl phosphate <=> Benzoate. Benzoyl phosphate + H2O <=> Benzoate + Orthophosphate (R01421, EC 3.6.1.7). Catalysed by acylphosphatase: PSNIH2_10785.
  D-Glucuronate <=> D-Fructuronate (R01482, EC 5.3.1.12). Catalysed by glucuronate isomerase: PSNIH2_00850.
  Pyridoxine <=> Pyridoxal. Pyridoxine + NADP+ <=> Pyridoxal + NADPH + H+ (R01708, EC 1.1.1.65). Catalysed by pyridoxine 4-dehydrogenase: PSNIH2_13295.
  Pyridoxamine <=> Pyridoxal. Pyridoxamine + H2O + Oxygen <=> Pyridoxal + Ammonia + Hydrogen peroxide (R01710, EC 1.4.3.5). Catalysed by pyridoxamine 5'-phosphate oxidase: PSNIH2_08640.
  Pyridoxine <=> Pyridoxal. Pyridoxine + Oxygen <=> Pyridoxal + Hydrogen peroxide (R01711, EC 1.4.3.5). Catalysed by pyridoxamine 5'-phosphate oxidase: PSNIH2_08640.
  L-Homoserine <=> O-Phospho-L-homoserine. ATP + L-Homoserine <=> ADP + O-Phospho-L-homoserine (R01771, EC 2.7.1.39). Catalysed by homoserine kinase: PSNIH2_14750.
  O-Phospho-L-homoserine <=> L-Threonine. O-Phospho-L-homoserine + H2O <=> L-Threonine + Orthophosphate (R01466, EC 4.2.3.1). Catalysed by threonine synthase: PSNIH2_14745.
  L-Threonine <=> Glycine. L-Threonine <=> Glycine + Acetaldehyde (R00751, EC 4.1.2.48). Catalysed by threonine aldolase: PSNIH2_11160.
  L-Homoserine <=> L-Aspartate 4-semialdehyde. L-Homoserine + NAD+ <=> L-Aspartate 4-semialdehyde + NADH + H+ (R01773, EC 1.1.1.3). Catalysed by bifunctional aspartokinase / homoserine dehydrogenase 1: thrA; bifunctional aspartokinase / homoserine dehydrogenase 2: metL.
  L-Homoserine <=> L-Aspartate 4-semialdehyde. L-Homoserine + NADP+ <=> L-Aspartate 4-semialdehyde + NADPH + H+ (R01775, EC 1.1.1.3). Catalysed by bifunctional aspartokinase / homoserine dehydrogenase 1: thrA; bifunctional aspartokinase / homoserine dehydrogenase 2: metL.
  L-Homoserine <=> O-Succinyl-L-homoserine. Succinyl-CoA + L-Homoserine <=> CoA + O-Succinyl-L-homoserine (R01777, EC 2.3.1.46). Catalysed by homoserine O-succinyltransferase/O-acetyltransferase: PSNIH2_19555.
  4-(4-Deoxy-alpha-D-gluc-4-enuronosyl)-D-galacturonate <=> 5-Dehydro-4-deoxy-D-glucuronate. 4-(4-Deoxy-alpha-D-gluc-4-enuronosyl)-D-galacturonate <=> 2 5-Dehydro-4-deoxy-D-glucuronate (R04382, EC 4.2.2.6). Catalysed by oligogalacturonide lyase: PSNIH2_00225.
  L-Rhamnose <=> L-Rhamnulose (R02437, EC 5.3.1.14). Catalysed by L-rhamnose isomerase: PSNIH2_08055.
  L-Rhamnulose <=> L-Rhamnulose 1-phosphate. ATP + L-Rhamnulose <=> ADP + L-Rhamnulose 1-phosphate (R03014, EC 2.7.1.5). Catalysed by rhamnulokinase: PSNIH2_08050.
  L-Rhamnulose 1-phosphate <=> (S)-Lactaldehyde + Glycerone phosphate. L-Rhamnulose 1-phosphate <=> Glycerone phosphate + (S)-Lactaldehyde (R02263, EC 4.1.2.19). Catalysed by rhamnulose-1-phosphate aldolase: PSNIH2_08060.
  (S)-Lactaldehyde <=> (S)-Lactate. (S)-Lactaldehyde + NAD+ + H2O <=> (S)-Lactate + NADH + H+ (R01446, EC 1.2.1.22). Catalysed by lactaldehyde dehydrogenase / glycolaldehyde dehydrogenase: PSNIH2_08030.
  D-Mannonate <=> D-Fructuronate. D-Mannonate + NAD+ <=> D-Fructuronate + NADH + H+ (R02454, EC 1.1.1.57). Catalysed by fructuronate reductase: PSNIH2_04955.
  Trimethylamine N-oxide <=> Trimethylamine. Trimethylamine + 2 Ferricytochrome c + H2O <=> Trimethylamine N-oxide + 2 Ferrocytochrome c + 2 H+ (R02560, EC 1.7.2.3). Catalysed by trimethylamine-N-oxide reductase (cytochrome c): PSNIH2_04815.
  N-Succinyl-LL-2,6-diaminoheptanedioate <=> LL-2,6-Diaminoheptanedioate. N-Succinyl-LL-2,6-diaminoheptanedioate + H2O <=> Succinate + LL-2,6-Diaminoheptanedioate (R02734, EC 3.5.1.18). Catalysed by succinyl-diaminopimelate desuccinylase: PSNIH2_03480.
  LL-2,6-Diaminoheptanedioate <=> meso-2,6-Diaminoheptanedioate (R02735, EC 5.1.1.7). Catalysed by diaminopimelate epimerase: dapF (PSNIH2_16490).
  meso-2,6-Diaminoheptanedioate <=> L-Lysine. meso-2,6-Diaminoheptanedioate <=> L-Lysine + CO2 (R00451, EC 4.1.1.20). Catalysed by diaminopimelate decarboxylase: PSNIH2_02005.
  Oxamate + Carbamoyl phosphate <=> Oxalureate. Carbamoyl phosphate + Oxamate <=> Orthophosphate + Oxalureate (R02937, EC 2.1.3.5). Catalysed by oxamate carbamoyltransferase: PSNIH2_13775.
  D-Fructose <=> D-Fructose 1-phosphate. Protein N(pi)-phospho-L-histidine + D-Fructose <=> Protein histidine + D-Fructose 1-phosphate (R03232, EC 2.7.1.202). Catalysed by fructose PTS system EIIBC or EIIC component: PSNIH2_04670.
  D-Allose <=> D-Allose 6-phosphate. ATP + D-Allose <=> ADP + D-Allose 6-phosphate (R03576, EC 2.7.1.55). Catalysed by allose kinase: PSNIH2_03550.
  D-Allulose 6-phosphate <=> D-Fructose 6-phosphate (R09031, EC 5.1.3.-). Catalysed by D-allulose-6-phosphate 3-epimerase: PSNIH2_03555.
  Geraniol <=> Geranial. Geraniol + NADP+ <=> Geranial + NADPH + H+ (R03581, EC 1.1.1.183). Catalysed by alcohol/geraniol dehydrogenase (NADP+): PSNIH2_09660.
  7-Methyl-3-oxo-6-octenoyl-CoA <=> 5-Methylhex-4-enoyl-CoA + Acetyl-CoA. 7-Methyl-3-oxo-6-octenoyl-CoA + CoA <=> 5-Methylhex-4-enoyl-CoA + Acetyl-CoA (R08091, EC 2.3.1.16). Catalysed by acetyl-CoA acyltransferase: PSNIH2_04015, fadA.
  (2E)-5-Methylhexa-2,4-dienoyl-CoA <=> 3-Hydroxy-5-methylhex-4-enoyl-CoA. (2E)-5-Methylhexa-2,4-dienoyl-CoA + H2O <=> 3-Hydroxy-5-methylhex-4-enoyl-CoA (R08093, EC 4.2.1.17). Catalysed by 3-hydroxyacyl-CoA dehydrogenase / enoyl-CoA hydratase / 3-hydroxybutyryl-CoA epimerase: fadJ; 3-hydroxyacyl-CoA dehydrogenase / enoyl-CoA hydratase / 3-hydroxybutyryl-CoA epimerase / enoyl-CoA isomerase: fadB.
  3-Hydroxy-5-methylhex-4-enoyl-CoA <=> 5-Methyl-3-oxo-4-hexenoyl-CoA. 3-Hydroxy-5-methylhex-4-enoyl-CoA + NAD+ <=> 5-Methyl-3-oxo-4-hexenoyl-CoA + NADH + H+ (R08094, EC 1.1.1.35). Catalysed by 3-hydroxyacyl-CoA dehydrogenase / enoyl-CoA hydratase / 3-hydroxybutyryl-CoA epimerase: fadJ; 3-hydroxyacyl-CoA dehydrogenase / enoyl-CoA hydratase / 3-hydroxybutyryl-CoA epimerase / enoyl-CoA isomerase: fadB.
  5-Methyl-3-oxo-4-hexenoyl-CoA <=> 3-Methylcrotonyl-CoA. 5-Methyl-3-oxo-4-hexenoyl-CoA + CoA <=> 3-Methylcrotonyl-CoA + Acetyl-CoA (R08095, EC 2.3.1.16). Catalysed by acetyl-CoA acyltransferase: PSNIH2_04015, fadA.
  O-Phospho-L-serine <=> 3-Phosphonooxypyruvate. O-Phospho-L-serine + 2-Oxoglutarate <=> 3-Phosphonooxypyruvate + L-Glutamate (R04173, EC 2.6.1.52). Catalysed by phosphoserine aminotransferase: PSNIH2_11040.
  2,3,4,5-Tetrahydrodipicolinate <=> (2S,4S)-4-Hydroxy-2,3,4,5-tetrahydrodipicolinate. 2,3,4,5-Tetrahydrodipicolinate + NAD+ + H2O <=> (2S,4S)-4-Hydroxy-2,3,4,5-tetrahydrodipicolinate + NADH + H+ (R04198, EC 1.17.1.8). Catalysed by 4-hydroxy-tetrahydrodipicolinate reductase: PSNIH2_14660.
  2,3,4,5-Tetrahydrodipicolinate <=> (2S,4S)-4-Hydroxy-2,3,4,5-tetrahydrodipicolinate. 2,3,4,5-Tetrahydrodipicolinate + NADP+ + H2O <=> (2S,4S)-4-Hydroxy-2,3,4,5-tetrahydrodipicolinate + NADPH + H+ (R04199, EC 1.17.1.8). Catalysed by 4-hydroxy-tetrahydrodipicolinate reductase: PSNIH2_14660.
  Protoanemonin <=> cis-Acetylacrylate. Protoanemonin + H2O <=> cis-Acetylacrylate (R05510, EC 3.1.1.45). Catalysed by carboxymethylenebutenolidase: PSNIH2_16380.
  2,3,4,5-Tetrahydrodipicolinate <=> N-Succinyl-2-L-amino-6-oxoheptanedioate. Succinyl-CoA + 2,3,4,5-Tetrahydrodipicolinate + H2O <=> CoA + N-Succinyl-2-L-amino-6-oxoheptanedioate (R04365, EC 2.3.1.117). Catalysed by 2,3,4,5-tetrahydropyridine-2,6-dicarboxylate N-succinyltransferase: dapD (PSNIH2_14040).
  N-Succinyl-LL-2,6-diaminoheptanedioate <=> N-Succinyl-2-L-amino-6-oxoheptanedioate. N-Succinyl-LL-2,6-diaminoheptanedioate + 2-Oxoglutarate <=> N-Succinyl-2-L-amino-6-oxoheptanedioate + L-Glutamate (R04475, EC 2.6.1.17). Catalysed by acetylornithine/N-succinyldiaminopimelate aminotransferase: argD (PSNIH2_18990).
  cis-4-Carboxymethylenebut-2-en-4-olide <=> 2-Maleylacetate. cis-4-Carboxymethylenebut-2-en-4-olide + H2O <=> 2-Maleylacetate (R03893, EC 3.1.1.45). Catalysed by carboxymethylenebutenolidase: PSNIH2_16380.
  trans-3-Chloro-2-propene-1-ol <=> trans-3-Chloroallyl aldehyde. trans-3-Chloro-2-propene-1-ol + NAD+ <=> trans-3-Chloroallyl aldehyde + NADH + H+ (R05233, EC 1.1.1.1). Catalysed by S-(hydroxymethyl)glutathione dehydrogenase / alcohol dehydrogenase: PSNIH2_04725, PSNIH2_22355; acetaldehyde dehydrogenase / alcohol dehydrogenase: PSNIH2_07415; alcohol dehydrogenase, propanol-preferring: adhP.
  cis-3-Chloro-2-propene-1-ol <=> cis-3-Chloroallyl aldehyde. cis-3-Chloro-2-propene-1-ol + NAD+ <=> cis-3-Chloroallyl aldehyde + NADH + H+ (R05234, EC 1.1.1.1). Catalysed by S-(hydroxymethyl)glutathione dehydrogenase / alcohol dehydrogenase: PSNIH2_04725, PSNIH2_22355; acetaldehyde dehydrogenase / alcohol dehydrogenase: PSNIH2_07415; alcohol dehydrogenase, propanol-preferring: adhP.
  Benzoylacetyl-CoA <=> Benzoyl-CoA. Benzoylacetyl-CoA + CoA <=> Benzoyl-CoA + Acetyl-CoA (R05506, EC 2.3.1.16). Catalysed by acetyl-CoA acyltransferase: PSNIH2_04015, fadA.
  Phenylpropanoate <=> cis-3-(Carboxy-ethyl)-3,5-cyclo-hexadiene-1,2-diol. Phenylpropanoate + Oxygen + NADH + H+ <=> cis-3-(Carboxy-ethyl)-3,5-cyclo-hexadiene-1,2-diol + NAD+ (R06782, EC 1.14.12.19). Catalysed by 3-phenylpropionate/trans-cinnamate dioxygenase ferredoxin reductase component: PSNIH2_01770.
  cis-2-Chloro-4-carboxymethylenebut-2-en-1,4-olide <=> 2-Chloromaleylacetate. cis-2-Chloro-4-carboxymethylenebut-2-en-1,4-olide + H2O <=> 2-Chloromaleylacetate (R05511, EC 3.1.1.45). Catalysed by carboxymethylenebutenolidase: PSNIH2_16380.
  trans-4-Carboxymethylenebut-2-en-4-olide <=> 2-Maleylacetate. trans-4-Carboxymethylenebut-2-en-4-olide + H2O <=> 2-Maleylacetate (R06838, EC 3.1.1.45). Catalysed by carboxymethylenebutenolidase: PSNIH2_16380.
  D-Mannonate <=> 2-Dehydro-3-deoxy-D-gluconate. D-Mannonate <=> 2-Dehydro-3-deoxy-D-gluconate + H2O (R05606, EC 4.2.1.8). Catalysed by mannonate dehydratase: PSNIH2_18515; mannonate dehydratase: PSNIH2_04970.
  2,5-Dichloro-carboxymethylenebut-2-en-4-olide <=> 2,5-Dichloro-4-oxohex-2-enedioate. 2,5-Dichloro-carboxymethylenebut-2-en-4-olide + H2O <=> 2,5-Dichloro-4-oxohex-2-enedioate (R06835, EC 3.1.1.45). Catalysed by carboxymethylenebutenolidase: PSNIH2_16380.
  1-Hydroxymethylnaphthalene <=> 1-Naphthaldehyde. 1-Hydroxymethylnaphthalene + NAD+ <=> 1-Naphthaldehyde + NADH + H+ (R06917, EC 1.1.1.1). Catalysed by S-(hydroxymethyl)glutathione dehydrogenase / alcohol dehydrogenase: PSNIH2_04725, PSNIH2_22355; acetaldehyde dehydrogenase / alcohol dehydrogenase: PSNIH2_07415; alcohol dehydrogenase, propanol-preferring: adhP.
  (2-Naphthyl)methanol <=> 2-Naphthaldehyde. (2-Naphthyl)methanol + NAD+ <=> 2-Naphthaldehyde + NADH + H+ (R06927, EC 1.1.1.1). Catalysed by S-(hydroxymethyl)glutathione dehydrogenase / alcohol dehydrogenase: PSNIH2_04725, PSNIH2_22355; acetaldehyde dehydrogenase / alcohol dehydrogenase: PSNIH2_07415; alcohol dehydrogenase, propanol-preferring: adhP.
  Trinitrotoluene <=> 4-Hydroxylamino-2,6-dinitrotoluene. Trinitrotoluene + 2 NADPH + 2 H+ <=> 4-Hydroxylamino-2,6-dinitrotoluene + 2 NADP+ + H2O (R08014, EC 1.-.-.-). Catalysed by nitroreductase: PSNIH2_11245; N-ethylmaleimide reductase: PSNIH2_21435.
  Trinitrotoluene <=> 4-Hydroxylamino-2,6-dinitrotoluene. Trinitrotoluene + 2 NADH + 2 H+ <=> 4-Hydroxylamino-2,6-dinitrotoluene + 2 NAD+ + H2O (R08017, EC 1.-.-.-). Catalysed by nitroreductase: PSNIH2_11245; N-ethylmaleimide reductase: PSNIH2_21435.
  Trinitrotoluene <=> 2-Hydroxylamino-4,6-dinitrotoluene. Trinitrotoluene + 2 NADH + 2 H+ <=> 2-Hydroxylamino-4,6-dinitrotoluene + 2 NAD+ + H2O (R08042, EC 1.-.-.-). Catalysed by nitroreductase: PSNIH2_11245; N-ethylmaleimide reductase: PSNIH2_21435.
  Nerol <=> cis-Citral. Nerol + NADP+ <=> cis-Citral + NADPH + H+ (R08083, EC 1.1.1.183). Catalysed by alcohol/geraniol dehydrogenase (NADP+): PSNIH2_09660.
  5-Fluoromuconolactone <=> 2-Maleylacetate. 5-Fluoromuconolactone + H2O <=> 2-Maleylacetate + Hydrofluoric acid (R08120, EC 3.1.1.45). Catalysed by carboxymethylenebutenolidase: PSNIH2_16380.
  4-Fluoromuconolactone <=> 2-Maleylacetate. 4-Fluoromuconolactone + H2O <=> 2-Maleylacetate + Hydrofluoric acid (R08121, EC 3.1.1.45). Catalysed by carboxymethylenebutenolidase: PSNIH2_16380.
  2,3,5-Trichlorodienelactone <=> 2,3,5-Trichloromaleylacetate. 2,3,5-Trichlorodienelactone + H2O <=> 2,3,5-Trichloromaleylacetate (R09136, EC 3.1.1.45). Catalysed by carboxymethylenebutenolidase: PSNIH2_16380.
  3-Chloro-2-methyldienelactone <=> 3-Chloro-2-methylmaleylacetate. 3-Chloro-2-methyldienelactone + H2O <=> 3-Chloro-2-methylmaleylacetate (R09220, EC 3.1.1.45). Catalysed by carboxymethylenebutenolidase: PSNIH2_16380.
  2-Chloro-5-methyl-cis-dienelactone <=> 2-Chloro-5-methylmaleylacetate. 2-Chloro-5-methyl-cis-dienelactone + H2O <=> 2-Chloro-5-methylmaleylacetate (R09222, EC 3.1.1.45). Catalysed by carboxymethylenebutenolidase: PSNIH2_16380.
  Ethanol <=> Acetaldehyde. Ethanol + Ubiquinone <=> Acetaldehyde + Ubiquinol (R09479, EC 1.1.5.5). Catalysed by alcohol dehydrogenase (quinone), cytochrome c subunit: PSNIH2_00215.
  1D-chiro-Inositol <=> 1-Keto-D-chiro-inositol. 1D-chiro-Inositol + NAD+ <=> 1-Keto-D-chiro-inositol + NADH + H+ (R09951, EC 1.1.1.369). Catalysed by myo-inositol 2-dehydrogenase / D-chiro-inositol 1-dehydrogenase: PSNIH2_18565.
  1-Keto-D-chiro-inositol <=> 2,4,6/3,5-Pentahydroxycyclohexanone (R09952, EC 5.3.99.11). Catalysed by 2-keto-myo-inositol isomerase: PSNIH2_18535.
  Methanesulfonic acid <=> Sulfite. Methanesulfonic acid + Reduced FMN + Oxygen <=> FMN + Sulfite + H2O + Formaldehyde (R10206, EC 1.14.14.34, 1.14.14.5). Catalysed by FMN reductase: PSNIH2_10900; alkanesulfonate monooxygenase: PSNIH2_10910.
  Oxamate <=> Ammonia + Oxalate. Oxamate + H2O <=> Oxalate + Ammonia (R11617, EC 3.5.1.126). Catalysed by oxamate amidohydrolase: PSNIH2_13765.
  3,24-Dioxocholest-4-en-26-oyl-CoA <=> 3-Oxochol-4-en-24-oyl-CoA. 3,24-Dioxocholest-4-en-26-oyl-CoA + CoA <=> 3-Oxochol-4-en-24-oyl-CoA + Propanoyl-CoA (R13467, EC 2.3.1.16). Catalysed by acetyl-CoA acyltransferase: PSNIH2_04015, fadA.
  3,22-Dioxochol-4-en-24-oyl-CoA <=> 3-Oxopregnene-20-carboxyl-CoA. 3,22-Dioxochol-4-en-24-oyl-CoA + CoA <=> 3-Oxopregnene-20-carboxyl-CoA + Acetyl-CoA (R13471, EC 2.3.1.16). Catalysed by acetyl-CoA acyltransferase: PSNIH2_04015, fadA.
  3-[(3aS,4S,5R,7aS)-5-Hydroxy-7a-methyl-1-oxooctahydro-1H-inden-4-yl]-3-oxopropanoyl-CoA <=> (3aS,4S,5R,7aS)-5-Hydroxy-7a-methyl-1-oxooctahydro-1H-indene-4-carboxyl-CoA + Acetyl-CoA. 3-[(3aS,4S,5R,7aS)-5-Hydroxy-7a-methyl-1-oxooctahydro-1H-inden-4-yl]-3-oxopropanoyl-CoA + CoA <=> (3aS,4S,5R,7aS)-5-Hydroxy-7a-methyl-1-oxooctahydro-1H-indene-4-carboxyl-CoA + Acetyl-CoA (R13479, EC 2.3.1.16). Catalysed by acetyl-CoA acyltransferase: PSNIH2_04015, fadA.
  9-Carboxy-6-methyl-3,7-dioxononanoyl-CoA <=> 7-Carboxy-4-methyl-5-oxoheptanoyl-CoA. 9-Carboxy-6-methyl-3,7-dioxononanoyl-CoA + CoA <=> 7-Carboxy-4-methyl-5-oxoheptanoyl-CoA + Acetyl-CoA (R13483, EC 2.3.1.16). Catalysed by acetyl-CoA acyltransferase: PSNIH2_04015, fadA.

## Other genes on the map
  PSNIH2_08970: 5-keto-4-deoxyuronate isomerase [K01815; EC 5.3.1.17]
  PSNIH2_04820: cytochrome C [K03532]
  PSNIH2_03180: 2Fe-2S ferredoxin [K04755]
  PSNIH2_00220: cupin [K26933; EC 4.2.99.25]

## Modules complete in this genome
  Pentose phosphate pathway (Pentose phosphate cycle) (M00004)
  Pentose phosphate pathway, oxidative phase, glucose-6P => ribulose-5P (M00006)
  Pentose phosphate pathway, non-oxidative phase, fructose-6P => ribose-5P (M00007)
  Assimilatory sulfate reduction, sulfate => H2S (M00176)
  Assimilatory nitrate reduction, nitrate => ammonia (M00531)
  Dissimilatory nitrate reduction, nitrate => ammonia (M00530)
  Galacturonate degradation, bacteria, galacturonate => pyruvate + glyceraldehyde-3P (M00631)
  Phosphate acetyltransferase-acetate kinase pathway, acetyl-CoA => acetate (M00579)
  CAM (Crassulacean acid metabolism), dark (M00168)

## Related pathways
  Glycolysis / Gluconeogenesis; Citrate cycle (TCA cycle); Pentose phosphate pathway; Fructose and mannose metabolism; Ascorbate and aldarate metabolism; Purine metabolism; Glycine, serine and threonine metabolism; Lysine biosynthesis; Lysine degradation; Tyrosine metabolism; Phenylalanine metabolism; Chlorocyclohexane and chlorobenzene degradation; Benzoate degradation; Fluorobenzoate degradation; Inositol phosphate metabolism; Pyruvate metabolism; Toluene degradation; Chloroalkane and chloroalkene degradation; Naphthalene degradation; Aminobenzoate degradation; Glyoxylate and dicarboxylate metabolism; Nitrotoluene degradation; Methane metabolism; Carbon fixation by Calvin cycle; Other carbon fixation pathways; Vitamin B6 metabolism; Nicotinate and nicotinamide metabolism; Pinene, camphor and geraniol degradation; Nitrogen metabolism; Sulfur metabolism; Caprolactam degradation
